One subsystem of test_model (AzizBenA/iABA974_SoF1_GEM), a genome-scale metabolic model of an organism or community that the file does not name: 7 reactions and 7 genes.
The model file names no subsystems; reactions are grouped by the subsystem or pathway that their identifiers have in BiGG, VMH, KEGG or MetaCyc, so a group may be only a fragment of its pathway.

- Crotonoyl-CoA + H+ + NADH => Butanoyl-CoA + NAD+ in the cytosol. Acyl-CoA dehydrogenase (butanoyl-CoA) (EC 1.3.1.44, 1.3.1.9, 1.3.99.2), encoded by AAFOLC_10690.
- H+ + Trans-Hex-2-enoyl-CoA + NADH <=> Hexanoyl-CoA (n-C6:0CoA) + NAD+ in the cytosol. Acyl-CoA dehydrogenase (hexanoyl-CoA) (EC 1.3.1.44), encoded by AAFOLC_10690.
- NAD+ + Octanoyl-CoA (n-C8:0CoA) <=> H+ + NADH + Trans-Oct-2-enoyl-CoA in the cytosol. Acyl-CoA dehydrogenase (octanoyl-CoA) (EC 1.3.99.3), encoded by AAFOLC_10690.
- ATP + CoA + Tetradecanoate (n-C14:0) => AMP + Diphosphate + Tetradecanoyl-CoA (n-C14:0CoA) in the cytosol. Fatty acid  CoA ligase  tetradecanoate, encoded by AAFOLC_04705 or AAFOLC_17045 or AAFOLC_19785.
- NAD+ + Tetradecanoyl-CoA (n-C14:0CoA) <=> H+ + NADH + Trans-Tetradec-2-enoyl-CoA in the cytosol. Acyl-CoA dehydrogenase (tetradecanoyl-CoA) (EC 1.3.99.3), encoded by AAFOLC_10690.
- (S)-3-Hydroxybutanoyl-CoA + 4 H+ => Crotonyl-CoA + H2O in the cytosol. HBCH, encoded by AAFOLC_14765 or AAFOLC_17620.
- (R)-3-Hydroxybutyryl-CoA + H2O => (R)-3-Hydroxybutanoate + CoA + H+ in the cytosol. R hydroxy acyl CoA thioesterase  C40, encoded by AAFOLC_00890.

Subsystem: Fatty Acid Degradation